One subsystem of starting_model (opencobra/cobratoolbox), a genome-scale metabolic model of Homo sapiens: 10 reactions and 8 genes.

1. 5 Aminolevulinate mitochondrial transport
   5-Amino-4-oxopentanoate [cytosol] <-> 5-Amino-4-oxopentanoate [mitochondrion]

2. Fe(III) reduction (ascorbate)
   L-ascorbate + 2 Fe3+ -> 2 H+ + dehydroascorbide(1-) + 2 Fe2+  (extracellular space)
   Genes: CYBRD1

3. Porphobilinogen synthase, EC 4.2.1.24
   2 5-Amino-4-oxopentanoate -> 2 H2O + H+ + Porphobilinogen  (cytosol)
   Genes: (ALAD) or (ALAD)

4. Hydroxymethylbilane synthase, EC 2.5.1.61, 4.3.1.8
   H2O + 4 Porphobilinogen -> 4 Ammonium + Hydroxymethylbilane  (cytosol)
   Genes: HMBS

5. Uroporphyrinogen-III synthase, EC 4.2.1.75
   Hydroxymethylbilane -> H2O + Uroporphyrinogen III  (cytosol)
   Genes: UROS

6. Uroporphyrinogen decarboxylase (uroporphyrinogen III), EC 4.1.1.37
   4 H+ + Uroporphyrinogen III -> 4 CO2 + Coproporphyrinogen III  (cytosol)
   Genes: UROD

7. Coproporphyrinogen oxidase (O2 required), EC 1.3.3.3
   O2 + 2 H+ + Coproporphyrinogen III -> 2 H2O + 2 CO2 + Protoporphyrinogen IX  (cytosol)
   Genes: CPOX

8. Protoporphyrinogen IX mitochondrial transport
   Protoporphyrinogen IX [cytosol] <-> Protoporphyrinogen IX [mitochondrion]

9. Protoporphyrinogen oxidase  mitochondrial, EC 1.3.3.4
   3 O2 + 2 Protoporphyrinogen IX -> 6 H2O + 2 Protoporphyrin  (mitochondrion)
   Genes: PPOX

10. Ferrochelatase  mitochondrial, EC 4.99.1.1
   Fe2+ + Protoporphyrin -> 2 H+ + Protoheme  (mitochondrion)
   Genes: (FECH) or (FECH)

Genes: CPOX, FECH, CYBRD1, HMBS, ALAD, PPOX, UROS, UROD

Subsystem: Heme Biosynthesis